Exchange/demand reactions in Homo sapiens (part 1 of 5)
Subsystem of ecModel_batch (SysBioChalmers/EnzymeConstrained_humanModels), a genome-scale metabolic model of Homo sapiens. It holds 1244 reactions.

- H2O [extracellular] -> H2O [boundary]. HMR_9047, no gene assigned.
- O2 [extracellular] -> O2 [boundary]. HMR_9048, no gene assigned.
- CO2 [extracellular] -> CO2 [boundary]. HMR_9058, no gene assigned.
- Pi [extracellular] -> Pi [boundary]. HMR_9072, no gene assigned.
- NH3 [extracellular] -> NH3 [boundary]. HMR_9073, no gene assigned.
- Na+ [extracellular] -> Na+ [boundary]. HMR_9077, no gene assigned.
- H+ [extracellular] -> H+ [boundary]. HMR_9079, no gene assigned.
- K+ [extracellular] -> K+ [boundary]. HMR_9081, no gene assigned.
- ADP [extracellular] -> ADP [boundary]. HMR_9255, no gene assigned.
- AMP [extracellular] -> AMP [boundary]. HMR_9262, no gene assigned.
- CMP [extracellular] -> CMP [boundary]. HMR_9287, no gene assigned.
- GDP [extracellular] -> GDP [boundary]. HMR_9340, no gene assigned.
- GTP [extracellular] -> GTP [boundary]. HMR_9352, no gene assigned.
- H2O2 [extracellular] -> H2O2 [boundary]. HMR_9354, no gene assigned.
- NAD+ [extracellular] -> NAD+ [boundary]. HMR_9376, no gene assigned.
- NADP+ [extracellular] -> NADP+ [boundary]. HMR_9377, no gene assigned.
- UDP [extracellular] -> UDP [boundary]. HMR_9435, no gene assigned.
- ATP [extracellular] -> ATP [boundary]. Exchange of ATP, no gene assigned.
- FAD [extracellular] -> FAD [boundary]. Exchange of Flavin Adenine Dinucleotide Oxidized, no gene assigned.
- CoA [extracellular] -> CoA [boundary]. Exchange of Coenzyme A, no gene assigned.
- SAH [extracellular] -> SAH [boundary]. Exchange of S-Adenosyl-L-Homocysteine, no gene assigned.
- SAM [extracellular] -> SAM [boundary]. Exchange of S-Adenosyl-L-Methionine, no gene assigned.
- PPi [extracellular] -> PPi [boundary]. Exchange of Ppi, no gene assigned.
- NH4+ [extracellular] -> NH4+ [boundary]. Exchange of Ammonia, no gene assigned.
- H2O [boundary] -> H2O [extracellular]. (reversible), no gene assigned.
- O2 [boundary] -> O2 [extracellular]. (reversible), no gene assigned.
- CO2 [boundary] -> CO2 [extracellular]. (reversible), no gene assigned.
- Pi [boundary] -> Pi [extracellular]. (reversible), no gene assigned.
- NH3 [boundary] -> NH3 [extracellular]. (reversible), no gene assigned.
- Na+ [boundary] -> Na+ [extracellular]. (reversible), no gene assigned.
- H+ [boundary] -> H+ [extracellular]. (reversible), no gene assigned.
- K+ [boundary] -> K+ [extracellular]. (reversible), no gene assigned.
- ADP [boundary] -> ADP [extracellular]. (reversible), no gene assigned.
- AMP [boundary] -> AMP [extracellular]. (reversible), no gene assigned.
- CMP [boundary] -> CMP [extracellular]. (reversible), no gene assigned.
- GDP [boundary] -> GDP [extracellular]. (reversible), no gene assigned.
- GTP [boundary] -> GTP [extracellular]. (reversible), no gene assigned.
- H2O2 [boundary] -> H2O2 [extracellular]. (reversible), no gene assigned.
- NAD+ [boundary] -> NAD+ [extracellular]. (reversible), no gene assigned.
- NADP+ [boundary] -> NADP+ [extracellular]. (reversible), no gene assigned.
- UDP [boundary] -> UDP [extracellular]. (reversible), no gene assigned.
- ATP [boundary] -> ATP [extracellular]. Exchange of ATP  (reversible), no gene assigned.
- FAD [boundary] -> FAD [extracellular]. Exchange of Flavin Adenine Dinucleotide Oxidized (reversible), no gene assigned.
- CoA [boundary] -> CoA [extracellular]. Exchange of Coenzyme A (reversible), no gene assigned.
- SAH [boundary] -> SAH [extracellular]. Exchange of S-Adenosyl-L-Homocysteine (reversible), no gene assigned.
- SAM [boundary] -> SAM [extracellular]. Exchange of S-Adenosyl-L-Methionine (reversible), no gene assigned.
- PPi [boundary] -> PPi [extracellular]. Exchange of Ppi (reversible), no gene assigned.
- NH4+ [boundary] -> NH4+ [extracellular]. Exchange of Ammonia  (reversible), no gene assigned.
- benzo[a]pyrene [extracellular] -> benzo[a]pyrene [boundary]. HMR_7108, no gene assigned.
- benzo[a]pyrene [boundary] -> benzo[a]pyrene [extracellular]. (reversible), no gene assigned.
- naphthalene [extracellular] -> naphthalene [boundary]. HMR_7110, no gene assigned.
- naphthalene [boundary] -> naphthalene [extracellular]. (reversible), no gene assigned.
- trichloroethene [extracellular] -> trichloroethene [boundary]. HMR_7114, no gene assigned.
- trichloroethene [boundary] -> trichloroethene [extracellular]. (reversible), no gene assigned.
- bromobenzene [extracellular] -> bromobenzene [boundary]. HMR_7116, no gene assigned.
- bromobenzene [boundary] -> bromobenzene [extracellular]. (reversible), no gene assigned.
- 7,12-dimethylbenz[a]anthracene [extracellular] -> 7,12-dimethylbenz[a]anthracene [boundary]. HMR_7118, no gene assigned.
- 7,12-dimethylbenz[a]anthracene [boundary] -> 7,12-dimethylbenz[a]anthracene [extracellular]. (reversible), no gene assigned.
- 4-(n-nitrosomethylamino)-1-(3-pyridyl)-1-butanone [extracellular] -> 4-(n-nitrosomethylamino)-1-(3-pyridyl)-1-butanone [boundary]. HMR_7120, no gene assigned.
- 4-(n-nitrosomethylamino)-1-(3-pyridyl)-1-butanone [boundary] -> 4-(n-nitrosomethylamino)-1-(3-pyridyl)-1-butanone [extracellular]. (reversible), no gene assigned.
- 1-nitronaphthalene [extracellular] -> 1-nitronaphthalene [boundary]. HMR_7122, no gene assigned.
- 1-nitronaphthalene [boundary] -> 1-nitronaphthalene [extracellular]. (reversible), no gene assigned.
- 1,1-dichloroethylene [extracellular] -> 1,1-dichloroethylene [boundary]. HMR_7124, no gene assigned.
- 1,1-dichloroethylene [boundary] -> 1,1-dichloroethylene [extracellular]. (reversible), no gene assigned.
- 1,2-dibromoethane [extracellular] -> 1,2-dibromoethane [boundary]. HMR_7126, no gene assigned.
- 1,2-dibromoethane [boundary] -> 1,2-dibromoethane [extracellular]. (reversible), no gene assigned.
- chylomicron [extracellular] -> chylomicron [boundary]. HMR_9024, no gene assigned.
- chylomicron [boundary] -> chylomicron [extracellular]. (reversible), no gene assigned.
- propanoate [extracellular] -> propanoate [boundary]. HMR_9808, no gene assigned.
- propanoate [boundary] -> propanoate [extracellular]. (reversible), no gene assigned.
- butyrate [extracellular] -> butyrate [boundary]. HMR_9809, no gene assigned.
- butyrate [boundary] -> butyrate [extracellular]. (reversible), no gene assigned.
- valeric acid [extracellular] -> valeric acid [boundary]. HMR_9810, no gene assigned.
- valeric acid [boundary] -> valeric acid [extracellular]. (reversible), no gene assigned.
- hexanoic acid [extracellular] -> hexanoic acid [boundary]. HMR_9811, no gene assigned.
- hexanoic acid [boundary] -> hexanoic acid [extracellular]. (reversible), no gene assigned.
- heptylic acid [extracellular] -> heptylic acid [boundary]. HMR_9812, no gene assigned.
- heptylic acid [boundary] -> heptylic acid [extracellular]. (reversible), no gene assigned.
- octanoic acid [extracellular] -> octanoic acid [boundary]. HMR_9813, no gene assigned.
- octanoic acid [boundary] -> octanoic acid [extracellular]. (reversible), no gene assigned.
- nonanoic acid [extracellular] -> nonanoic acid [boundary]. HMR_9814, no gene assigned.
- nonanoic acid [boundary] -> nonanoic acid [extracellular]. (reversible), no gene assigned.
- decanoic acid [extracellular] -> decanoic acid [boundary]. HMR_9815, no gene assigned.
- decanoic acid [boundary] -> decanoic acid [extracellular]. (reversible), no gene assigned.
- undecylic acid [extracellular] -> undecylic acid [boundary]. HMR_9816, no gene assigned.
- undecylic acid [boundary] -> undecylic acid [extracellular]. (reversible), no gene assigned.
- NEFA blood pool in [extracellular] -> NEFA blood pool in [boundary]. HMR_9033, no gene assigned.
- NEFA blood pool in [boundary] -> NEFA blood pool in [extracellular]. (reversible), no gene assigned.
- glucose [extracellular] -> glucose [boundary]. HMR_9034, no gene assigned.
- glucose [boundary] -> glucose [extracellular]. (reversible), no gene assigned.
- linoleate [extracellular] -> linoleate [boundary]. HMR_9035, no gene assigned.
- linoleate [boundary] -> linoleate [extracellular]. (reversible), no gene assigned.
- linolenate [extracellular] -> linolenate [boundary]. HMR_9036, no gene assigned.
- linolenate [boundary] -> linolenate [extracellular]. (reversible), no gene assigned.
- histidine [extracellular] -> histidine [boundary]. HMR_9038, no gene assigned.
- histidine [boundary] -> histidine [extracellular]. (reversible), no gene assigned.
- isoleucine [extracellular] -> isoleucine [boundary]. HMR_9039, no gene assigned.
- isoleucine [boundary] -> isoleucine [extracellular]. (reversible), no gene assigned.
- leucine [extracellular] -> leucine [boundary]. HMR_9040, no gene assigned.
- leucine [boundary] -> leucine [extracellular]. (reversible), no gene assigned.
- lysine [extracellular] -> lysine [boundary]. HMR_9041, no gene assigned.
- lysine [boundary] -> lysine [extracellular]. (reversible), no gene assigned.
- methionine [extracellular] -> methionine [boundary]. HMR_9042, no gene assigned.
- methionine [boundary] -> methionine [extracellular]. (reversible), no gene assigned.
- phenylalanine [extracellular] -> phenylalanine [boundary]. HMR_9043, no gene assigned.
- phenylalanine [boundary] -> phenylalanine [extracellular]. (reversible), no gene assigned.
- threonine [extracellular] -> threonine [boundary]. HMR_9044, no gene assigned.
- threonine [boundary] -> threonine [extracellular]. (reversible), no gene assigned.
- tryptophan [extracellular] -> tryptophan [boundary]. HMR_9045, no gene assigned.
- tryptophan [boundary] -> tryptophan [extracellular]. (reversible), no gene assigned.
- valine [extracellular] -> valine [boundary]. HMR_9046, no gene assigned.
- valine [boundary] -> valine [extracellular]. (reversible), no gene assigned.
- VLDL [extracellular] -> VLDL [boundary]. HMR_9049, no gene assigned.
- VLDL [boundary] -> VLDL [extracellular]. (reversible), no gene assigned.
- chylomicron remnant [extracellular] -> chylomicron remnant [boundary]. HMR_9052, no gene assigned.
- chylomicron remnant [boundary] -> chylomicron remnant [extracellular]. (reversible), no gene assigned.
- VLDL remnant [extracellular] -> VLDL remnant [boundary]. HMR_9053, no gene assigned.
- VLDL remnant [boundary] -> VLDL remnant [extracellular]. (reversible), no gene assigned.
- LDL remnant [extracellular] -> LDL remnant [boundary]. HMR_9055, no gene assigned.
- LDL remnant [boundary] -> LDL remnant [extracellular]. (reversible), no gene assigned.
- alanine [extracellular] -> alanine [boundary]. HMR_9061, no gene assigned.
- alanine [boundary] -> alanine [extracellular]. (reversible), no gene assigned.
- asparagine [extracellular] -> asparagine [boundary]. HMR_9062, no gene assigned.
- asparagine [boundary] -> asparagine [extracellular]. (reversible), no gene assigned.
- glutamine [extracellular] -> glutamine [boundary]. HMR_9063, no gene assigned.
- glutamine [boundary] -> glutamine [extracellular]. (reversible), no gene assigned.
- tyrosine [extracellular] -> tyrosine [boundary]. HMR_9064, no gene assigned.
- tyrosine [boundary] -> tyrosine [extracellular]. (reversible), no gene assigned.
- cysteine [extracellular] -> cysteine [boundary]. HMR_9065, no gene assigned.
- cysteine [boundary] -> cysteine [extracellular]. (reversible), no gene assigned.
- arginine [extracellular] -> arginine [boundary]. HMR_9066, no gene assigned.
- arginine [boundary] -> arginine [extracellular]. (reversible), no gene assigned.
- glycine [extracellular] -> glycine [boundary]. HMR_9067, no gene assigned.
- glycine [boundary] -> glycine [extracellular]. (reversible), no gene assigned.
- proline [extracellular] -> proline [boundary]. HMR_9068, no gene assigned.
- proline [boundary] -> proline [extracellular]. (reversible), no gene assigned.
- serine [extracellular] -> serine [boundary]. HMR_9069, no gene assigned.
- serine [boundary] -> serine [extracellular]. (reversible), no gene assigned.
- aspartate [extracellular] -> aspartate [boundary]. HMR_9070, no gene assigned.
- aspartate [boundary] -> aspartate [extracellular]. (reversible), no gene assigned.
- glutamate [extracellular] -> glutamate [boundary]. HMR_9071, no gene assigned.
- glutamate [boundary] -> glutamate [extracellular]. (reversible), no gene assigned.
- sulfate [extracellular] -> sulfate [boundary]. HMR_9074, no gene assigned.
- sulfate [boundary] -> sulfate [extracellular]. (reversible), no gene assigned.
- urate [extracellular] -> urate [boundary]. HMR_9075, no gene assigned.
- urate [boundary] -> urate [extracellular]. (reversible), no gene assigned.
- Fe2+ [extracellular] -> Fe2+ [boundary]. HMR_9076, no gene assigned.
- Fe2+ [boundary] -> Fe2+ [extracellular]. (reversible), no gene assigned.
- HCO3- [extracellular] -> HCO3- [boundary]. HMR_9078, no gene assigned.
- HCO3- [boundary] -> HCO3- [extracellular]. (reversible), no gene assigned.
- zinc [extracellular] -> zinc [boundary]. HMR_9080, no gene assigned.
- zinc [boundary] -> zinc [extracellular]. (reversible), no gene assigned.
- Ca2+ [extracellular] -> Ca2+ [boundary]. HMR_9082, no gene assigned.
- Ca2+ [boundary] -> Ca2+ [extracellular]. (reversible), no gene assigned.
- choline [extracellular] -> choline [boundary]. HMR_9083, no gene assigned.
- choline [boundary] -> choline [extracellular]. (reversible), no gene assigned.
- ethanolamine [extracellular] -> ethanolamine [boundary]. HMR_9084, no gene assigned.
- ethanolamine [boundary] -> ethanolamine [extracellular]. (reversible), no gene assigned.
- glycerol [extracellular] -> glycerol [boundary]. HMR_9085, no gene assigned.
- glycerol [boundary] -> glycerol [extracellular]. (reversible), no gene assigned.
- acetate [extracellular] -> acetate [boundary]. HMR_9086, no gene assigned.
- acetate [boundary] -> acetate [extracellular]. (reversible), no gene assigned.
- ornithine [extracellular] -> ornithine [boundary]. HMR_9087, no gene assigned.
- ornithine [boundary] -> ornithine [extracellular]. (reversible), no gene assigned.
- 4-aminobutyrate [extracellular] -> 4-aminobutyrate [boundary]. HMR_9091, no gene assigned.
- 4-aminobutyrate [boundary] -> 4-aminobutyrate [extracellular]. (reversible), no gene assigned.
- dopamine [extracellular] -> dopamine [boundary]. HMR_9092, no gene assigned.
- dopamine [boundary] -> dopamine [extracellular]. (reversible), no gene assigned.
- noradrenaline [extracellular] -> noradrenaline [boundary]. HMR_9093, no gene assigned.
- noradrenaline [boundary] -> noradrenaline [extracellular]. (reversible), no gene assigned.
- adrenaline [extracellular] -> adrenaline [boundary]. HMR_9095, no gene assigned.
- adrenaline [boundary] -> adrenaline [extracellular]. (reversible), no gene assigned.
- Fe3+ [extracellular] -> Fe3+ [boundary]. HMR_9096, no gene assigned.
- Fe3+ [boundary] -> Fe3+ [extracellular]. (reversible), no gene assigned.
- D-aspartate [extracellular] -> D-aspartate [boundary]. HMR_9097, no gene assigned.
- D-aspartate [boundary] -> D-aspartate [extracellular]. (reversible), no gene assigned.
- D-alanine [extracellular] -> D-alanine [boundary]. HMR_9098, no gene assigned.
- D-alanine [boundary] -> D-alanine [extracellular]. (reversible), no gene assigned.
- ethanol [extracellular] -> ethanol [boundary]. HMR_9099, no gene assigned.
- ethanol [boundary] -> ethanol [extracellular]. (reversible), no gene assigned.
- 5-formyl-THF [extracellular] -> 5-formyl-THF [boundary]. HMR_9100, no gene assigned.
- 5-formyl-THF [boundary] -> 5-formyl-THF [extracellular]. (reversible), no gene assigned.
- PNP [extracellular] -> PNP [boundary]. HMR_9101, no gene assigned.
- PNP [boundary] -> PNP [extracellular]. (reversible), no gene assigned.
- H2S [extracellular] -> H2S [boundary]. HMR_9103, no gene assigned.
- H2S [boundary] -> H2S [extracellular]. (reversible), no gene assigned.
- 1-methylnicotinamide [extracellular] -> 1-methylnicotinamide [boundary]. HMR_9104, no gene assigned.
- 1-methylnicotinamide [boundary] -> 1-methylnicotinamide [extracellular]. (reversible), no gene assigned.
- thiamin-P [extracellular] -> thiamin-P [boundary]. HMR_9105, no gene assigned.
- thiamin-P [boundary] -> thiamin-P [extracellular]. (reversible), no gene assigned.
- thiamin-PPP [extracellular] -> thiamin-PPP [boundary]. HMR_9106, no gene assigned.
- thiamin-PPP [boundary] -> thiamin-PPP [extracellular]. (reversible), no gene assigned.
- heme [extracellular] -> heme [boundary]. HMR_9107, no gene assigned.
- heme [boundary] -> heme [extracellular]. (reversible), no gene assigned.
- biotin [extracellular] -> biotin [boundary]. HMR_9109, no gene assigned.
- biotin [boundary] -> biotin [extracellular]. (reversible), no gene assigned.
- biocytin [extracellular] -> biocytin [boundary]. HMR_9110, no gene assigned.
- biocytin [boundary] -> biocytin [extracellular]. (reversible), no gene assigned.
- heparan sulfate proteoglycan [extracellular] -> heparan sulfate proteoglycan [boundary]. HMR_9111, no gene assigned.
- heparan sulfate proteoglycan [boundary] -> heparan sulfate proteoglycan [extracellular]. (reversible), no gene assigned.
- keratan sulfate I [extracellular] -> keratan sulfate I [boundary]. HMR_9113, no gene assigned.
- keratan sulfate I [boundary] -> keratan sulfate I [extracellular]. (reversible), no gene assigned.
- keratan sulfate I, degradation product 1 [extracellular] -> keratan sulfate I, degradation product 1 [boundary]. HMR_9114, no gene assigned.
- keratan sulfate I, degradation product 1 [boundary] -> keratan sulfate I, degradation product 1 [extracellular]. (reversible), no gene assigned.
- keratan sulfate II (core 2-linked) [extracellular] -> keratan sulfate II (core 2-linked) [boundary]. HMR_9115, no gene assigned.
- keratan sulfate II (core 2-linked) [boundary] -> keratan sulfate II (core 2-linked) [extracellular]. (reversible), no gene assigned.
- keratan sulfate II (core 4-linked) [extracellular] -> keratan sulfate II (core 4-linked) [boundary]. HMR_9116, no gene assigned.
- keratan sulfate II (core 4-linked) [boundary] -> keratan sulfate II (core 4-linked) [extracellular]. (reversible), no gene assigned.
- chondroitin sulfate A (GalNAc4S-GlcA) proteoglycan [extracellular] -> chondroitin sulfate A (GalNAc4S-GlcA) proteoglycan [boundary]. HMR_9117, no gene assigned.
- chondroitin sulfate A (GalNAc4S-GlcA) proteoglycan [boundary] -> chondroitin sulfate A (GalNAc4S-GlcA) proteoglycan [extracellular]. (reversible), no gene assigned.
- chondroitin sulfate B - dermatan sulfate (IdoA2S-GalNAc4S) proteoglycan [extracellular] -> chondroitin sulfate B - dermatan sulfate (IdoA2S-GalNAc4S) proteoglycan [boundary]. HMR_9118, no gene assigned.
- chondroitin sulfate B - dermatan sulfate (IdoA2S-GalNAc4S) proteoglycan [boundary] -> chondroitin sulfate B - dermatan sulfate (IdoA2S-GalNAc4S) proteoglycan [extracellular]. (reversible), no gene assigned.
- chondroitin sulfate C (GalNAc6S-GlcA) proteoglycan [extracellular] -> chondroitin sulfate C (GalNAc6S-GlcA) proteoglycan [boundary]. HMR_9119, no gene assigned.
- chondroitin sulfate C (GalNAc6S-GlcA) proteoglycan [boundary] -> chondroitin sulfate C (GalNAc6S-GlcA) proteoglycan [extracellular]. (reversible), no gene assigned.
- chondroitin sulfate D (GlcNAc6S-GlcA2S) proteoglycan [extracellular] -> chondroitin sulfate D (GlcNAc6S-GlcA2S) proteoglycan [boundary]. HMR_9120, no gene assigned.
- chondroitin sulfate D (GlcNAc6S-GlcA2S) proteoglycan [boundary] -> chondroitin sulfate D (GlcNAc6S-GlcA2S) proteoglycan [extracellular]. (reversible), no gene assigned.
- chondroitin sulfate E (GalNAc4,6diS-GlcA) proteoglycan [extracellular] -> chondroitin sulfate E (GalNAc4,6diS-GlcA) proteoglycan [boundary]. HMR_9121, no gene assigned.
- chondroitin sulfate E (GalNAc4,6diS-GlcA) proteoglycan [boundary] -> chondroitin sulfate E (GalNAc4,6diS-GlcA) proteoglycan [extracellular]. (reversible), no gene assigned.
- hyaluronate [extracellular] -> hyaluronate [boundary]. HMR_9122, no gene assigned.
- hyaluronate [boundary] -> hyaluronate [extracellular]. (reversible), no gene assigned.
- hyaluronan biosynthesis, precursor 1 [extracellular] -> hyaluronan biosynthesis, precursor 1 [boundary]. HMR_9123, no gene assigned.
- hyaluronan biosynthesis, precursor 1 [boundary] -> hyaluronan biosynthesis, precursor 1 [extracellular]. (reversible), no gene assigned.
- de-Fuc form of PA6 [extracellular] -> de-Fuc form of PA6 [boundary]. HMR_9124, no gene assigned.
- de-Fuc form of PA6 [boundary] -> de-Fuc form of PA6 [extracellular]. (reversible), no gene assigned.
- PA6 [extracellular] -> PA6 [boundary]. HMR_9125, no gene assigned.
- PA6 [boundary] -> PA6 [extracellular]. (reversible), no gene assigned.
- n2m2nmasn [extracellular] -> n2m2nmasn [boundary]. HMR_9126, no gene assigned.
- n2m2nmasn [boundary] -> n2m2nmasn [extracellular]. (reversible), no gene assigned.
- estradiol-17beta 3-glucuronide [extracellular] -> estradiol-17beta 3-glucuronide [boundary]. HMR_9129, no gene assigned.
- estradiol-17beta 3-glucuronide [boundary] -> estradiol-17beta 3-glucuronide [extracellular]. (reversible), no gene assigned.
- acetoacetate [extracellular] -> acetoacetate [boundary]. HMR_9132, no gene assigned.
- acetoacetate [boundary] -> acetoacetate [extracellular]. (reversible), no gene assigned.
- pyruvate [extracellular] -> pyruvate [boundary]. HMR_9133, no gene assigned.
- pyruvate [boundary] -> pyruvate [extracellular]. (reversible), no gene assigned.
- (R)-3-hydroxybutanoate [extracellular] -> (R)-3-hydroxybutanoate [boundary]. HMR_9134, no gene assigned.
- (R)-3-hydroxybutanoate [boundary] -> (R)-3-hydroxybutanoate [extracellular]. (reversible), no gene assigned.
- L-lactate [extracellular] -> L-lactate [boundary]. HMR_9135, no gene assigned.
- L-lactate [boundary] -> L-lactate [extracellular]. (reversible), no gene assigned.
- D-lactate [extracellular] -> D-lactate [boundary]. HMR_9136, no gene assigned.
- D-lactate [boundary] -> D-lactate [extracellular]. (reversible), no gene assigned.
- mannose [extracellular] -> mannose [boundary]. HMR_9137, no gene assigned.
- mannose [boundary] -> mannose [extracellular]. (reversible), no gene assigned.
- fructose [extracellular] -> fructose [boundary]. HMR_9139, no gene assigned.
- fructose [boundary] -> fructose [extracellular]. (reversible), no gene assigned.
- galactose [extracellular] -> galactose [boundary]. HMR_9140, no gene assigned.
- galactose [boundary] -> galactose [extracellular]. (reversible), no gene assigned.
- ADP-ribose [extracellular] -> ADP-ribose [boundary]. HMR_9141, no gene assigned.
- ADP-ribose [boundary] -> ADP-ribose [extracellular]. (reversible), no gene assigned.
- riboflavin [extracellular] -> riboflavin [boundary]. HMR_9143, no gene assigned.
- riboflavin [boundary] -> riboflavin [extracellular]. (reversible), no gene assigned.
- pyridoxine [extracellular] -> pyridoxine [boundary]. HMR_9144, no gene assigned.
- pyridoxine [boundary] -> pyridoxine [extracellular]. (reversible), no gene assigned.
- pantothenate [extracellular] -> pantothenate [boundary]. HMR_9145, no gene assigned.
- pantothenate [boundary] -> pantothenate [extracellular]. (reversible), no gene assigned.
- folate [extracellular] -> folate [boundary]. HMR_9146, no gene assigned.
- folate [boundary] -> folate [extracellular]. (reversible), no gene assigned.
- chloride [extracellular] -> chloride [boundary]. HMR_9150, no gene assigned.
- chloride [boundary] -> chloride [extracellular]. (reversible), no gene assigned.
- alpha-tocopherol [extracellular] -> alpha-tocopherol [boundary]. HMR_9151, no gene assigned.
- alpha-tocopherol [boundary] -> alpha-tocopherol [extracellular]. (reversible), no gene assigned.
- alpha-tocotrienol [extracellular] -> alpha-tocotrienol [boundary]. HMR_9152, no gene assigned.
- alpha-tocotrienol [boundary] -> alpha-tocotrienol [extracellular]. (reversible), no gene assigned.
- gamma-tocopherol [extracellular] -> gamma-tocopherol [boundary]. HMR_9153, no gene assigned.
- gamma-tocopherol [boundary] -> gamma-tocopherol [extracellular]. (reversible), no gene assigned.
- gamma-tocotrienol [extracellular] -> gamma-tocotrienol [boundary]. HMR_9154, no gene assigned.
- gamma-tocotrienol [boundary] -> gamma-tocotrienol [extracellular]. (reversible), no gene assigned.
- ITP [extracellular] -> ITP [boundary]. HMR_9155, no gene assigned.
- ITP [boundary] -> ITP [extracellular]. (reversible), no gene assigned.
- dITP [extracellular] -> dITP [boundary]. HMR_9156, no gene assigned.
- dITP [boundary] -> dITP [extracellular]. (reversible), no gene assigned.
- ascorbate [extracellular] -> ascorbate [boundary]. HMR_9158, no gene assigned.
- ascorbate [boundary] -> ascorbate [extracellular]. (reversible), no gene assigned.
- thiamin [extracellular] -> thiamin [boundary]. HMR_9159, no gene assigned.
- thiamin [boundary] -> thiamin [extracellular]. (reversible), no gene assigned.
- hydrogen-cyanide [extracellular] -> hydrogen-cyanide [boundary]. HMR_9160, no gene assigned.
- hydrogen-cyanide [boundary] -> hydrogen-cyanide [extracellular]. (reversible), no gene assigned.
- homoserine [extracellular] -> homoserine [boundary]. HMR_9161, no gene assigned.
- homoserine [boundary] -> homoserine [extracellular]. (reversible), no gene assigned.
- oxalate [extracellular] -> oxalate [boundary]. HMR_9165, no gene assigned.
- oxalate [boundary] -> oxalate [extracellular]. (reversible), no gene assigned.
- chitin-component [extracellular] -> chitin-component [boundary]. HMR_9166, no gene assigned.
- chitin-component [boundary] -> chitin-component [extracellular]. (reversible), no gene assigned.
- lipoic acid [extracellular] -> lipoic acid [boundary]. HMR_9167, no gene assigned.
- lipoic acid [boundary] -> lipoic acid [extracellular]. (reversible), no gene assigned.
- glucosamine [extracellular] -> glucosamine [boundary]. HMR_9168, no gene assigned.
- glucosamine [boundary] -> glucosamine [extracellular]. (reversible), no gene assigned.
- selenate [extracellular] -> selenate [boundary]. HMR_9169, no gene assigned.
- selenate [boundary] -> selenate [extracellular]. (reversible), no gene assigned.
- 2-acetyl-1-alkyl-sn-glycero-3-phosphocholine [extracellular] -> 2-acetyl-1-alkyl-sn-glycero-3-phosphocholine [boundary]. HMR_9171, no gene assigned.
- 2-acetyl-1-alkyl-sn-glycero-3-phosphocholine [boundary] -> 2-acetyl-1-alkyl-sn-glycero-3-phosphocholine [extracellular]. (reversible), no gene assigned.
- citrulline [extracellular] -> citrulline [boundary]. HMR_9201, no gene assigned.
- citrulline [boundary] -> citrulline [extracellular]. (reversible), no gene assigned.
- D-xylose [extracellular] -> D-xylose [boundary]. HMR_9203, no gene assigned.
- D-xylose [boundary] -> D-xylose [extracellular]. (reversible), no gene assigned.
- glycophosphatidylinositol-(GPI)-anchored-protein-precursor [extracellular] -> glycophosphatidylinositol-(GPI)-anchored-protein-precursor [boundary]. HMR_9204, no gene assigned.
- glycophosphatidylinositol-(GPI)-anchored-protein-precursor [boundary] -> glycophosphatidylinositol-(GPI)-anchored-protein-precursor [extracellular]. (reversible), no gene assigned.
- 10-formyl-THF [extracellular] -> 10-formyl-THF [boundary]. HMR_9205, no gene assigned.
- 10-formyl-THF [boundary] -> 10-formyl-THF [extracellular]. (reversible), no gene assigned.
- 10-formyl-THF-glu(5) [extracellular] -> 10-formyl-THF-glu(5) [boundary]. HMR_9206, no gene assigned.
- 10-formyl-THF-glu(5) [boundary] -> 10-formyl-THF-glu(5) [extracellular]. (reversible), no gene assigned.
- 10-formyl-THF-glu(6) [extracellular] -> 10-formyl-THF-glu(6) [boundary]. HMR_9207, no gene assigned.
- 10-formyl-THF-glu(6) [boundary] -> 10-formyl-THF-glu(6) [extracellular]. (reversible), no gene assigned.
- 10-formyl-THF-glu(7) [extracellular] -> 10-formyl-THF-glu(7) [boundary]. HMR_9208, no gene assigned.
- 10-formyl-THF-glu(7) [boundary] -> 10-formyl-THF-glu(7) [extracellular]. (reversible), no gene assigned.
- 25-hydroxyvitamin D2 [extracellular] -> 25-hydroxyvitamin D2 [boundary]. HMR_9214, no gene assigned.
- 25-hydroxyvitamin D2 [boundary] -> 25-hydroxyvitamin D2 [extracellular]. (reversible), no gene assigned.
- 2-hydroxybutyrate [extracellular] -> 2-hydroxybutyrate [boundary]. HMR_9216, no gene assigned.
- 2-hydroxybutyrate [boundary] -> 2-hydroxybutyrate [extracellular]. (reversible), no gene assigned.
- 3,4-dihydroxyphenylethyleneglycol [extracellular] -> 3,4-dihydroxyphenylethyleneglycol [boundary]. HMR_9218, no gene assigned.
- 3,4-dihydroxyphenylethyleneglycol [boundary] -> 3,4-dihydroxyphenylethyleneglycol [extracellular]. (reversible), no gene assigned.
- L-dopa [extracellular] -> L-dopa [boundary]. HMR_9219, no gene assigned.
- L-dopa [boundary] -> L-dopa [extracellular]. (reversible), no gene assigned.
- cGMP [extracellular] -> cGMP [boundary]. HMR_9220, no gene assigned.
- cGMP [boundary] -> cGMP [extracellular]. (reversible), no gene assigned.
- 5alpha-dihydrotestosterone-glucuronide [extracellular] -> 5alpha-dihydrotestosterone-glucuronide [boundary]. HMR_9230, no gene assigned.
- 5alpha-dihydrotestosterone-glucuronide [boundary] -> 5alpha-dihydrotestosterone-glucuronide [extracellular]. (reversible), no gene assigned.
- pentaglutamyl-folate(DHF) [extracellular] -> pentaglutamyl-folate(DHF) [boundary]. HMR_9232, no gene assigned.
- pentaglutamyl-folate(DHF) [boundary] -> pentaglutamyl-folate(DHF) [extracellular]. (reversible), no gene assigned.
- 5-methyl-THF [extracellular] -> 5-methyl-THF [boundary]. HMR_9234, no gene assigned.
- 5-methyl-THF [boundary] -> 5-methyl-THF [extracellular]. (reversible), no gene assigned.
- pentaglutamyl-folate(THF) [extracellular] -> pentaglutamyl-folate(THF) [boundary]. HMR_9235, no gene assigned.
- pentaglutamyl-folate(THF) [boundary] -> pentaglutamyl-folate(THF) [extracellular]. (reversible), no gene assigned.
- hexaglutamyl-folate(DHF) [extracellular] -> hexaglutamyl-folate(DHF) [boundary]. HMR_9236, no gene assigned.
- hexaglutamyl-folate(DHF) [boundary] -> hexaglutamyl-folate(DHF) [extracellular]. (reversible), no gene assigned.
- hexaglutamyl-folate(THF) [extracellular] -> hexaglutamyl-folate(THF) [boundary]. HMR_9238, no gene assigned.
- hexaglutamyl-folate(THF) [boundary] -> hexaglutamyl-folate(THF) [extracellular]. (reversible), no gene assigned.
- heptaglutamyl-folate(DHF) [extracellular] -> heptaglutamyl-folate(DHF) [boundary]. HMR_9239, no gene assigned.
- heptaglutamyl-folate(DHF) [boundary] -> heptaglutamyl-folate(DHF) [extracellular]. (reversible), no gene assigned.
- heptaglutamyl-folate(THF) [extracellular] -> heptaglutamyl-folate(THF) [boundary]. HMR_9240, no gene assigned.
- heptaglutamyl-folate(THF) [boundary] -> heptaglutamyl-folate(THF) [extracellular]. (reversible), no gene assigned.
- acetone [extracellular] -> acetone [boundary]. HMR_9243, no gene assigned.
- acetone [boundary] -> acetone [extracellular]. (reversible), no gene assigned.
- acetylcholine [extracellular] -> acetylcholine [boundary]. HMR_9247, no gene assigned.
- acetylcholine [boundary] -> acetylcholine [extracellular]. (reversible), no gene assigned.
- adenine [extracellular] -> adenine [boundary]. HMR_9253, no gene assigned.
- adenine [boundary] -> adenine [extracellular]. (reversible), no gene assigned.
- adenosine [extracellular] -> adenosine [boundary]. HMR_9254, no gene assigned.
- adenosine [boundary] -> adenosine [extracellular]. (reversible), no gene assigned.
- ADP-ribose-2-phosphate [extracellular] -> ADP-ribose-2-phosphate [boundary]. HMR_9256, no gene assigned.
- ADP-ribose-2-phosphate [boundary] -> ADP-ribose-2-phosphate [extracellular]. (reversible), no gene assigned.
- 1-alkyl-2-lysoglycerol-3-phosphocholine [extracellular] -> 1-alkyl-2-lysoglycerol-3-phosphocholine [boundary]. HMR_9258, no gene assigned.
- 1-alkyl-2-lysoglycerol-3-phosphocholine [boundary] -> 1-alkyl-2-lysoglycerol-3-phosphocholine [extracellular]. (reversible), no gene assigned.
- AKG [extracellular] -> AKG [boundary]. HMR_9259, no gene assigned.
- AKG [boundary] -> AKG [extracellular]. (reversible), no gene assigned.
- beta-alanine [extracellular] -> beta-alanine [boundary]. HMR_9260, no gene assigned.